Metabolic pathways - Neobacillus drentensis (part 5 of 9)
KEGG pathway ndt01100
Organism: Neobacillus drentensis (Prokaryotes > Bacteria > Bacilli > Neobacillus)
Derived from the reference map by orthology, which does not show that the pathway is active here.

Pyrimidine degradation, uracil => beta-alanine, thymine => 3-aminoisobutanoate (module M00046, partly present):
5) (R)-5,6-Dihydrothymine <=> (R)-3-Ureidoisobutyrate. (R)-5,6-Dihydrothymine + H2O <=> (R)-3-Ureidoisobutyrate (R03055, EC 3.5.2.2). Catalysed by dihydropyrimidinase: hydA.
6) (R)-3-Ureidoisobutyrate <=> (R)-3-Amino-2-methylpropanoate. (R)-3-Ureidoisobutyrate + H2O <=> (R)-3-Amino-2-methylpropanoate + CO2 + Ammonia (R04666, EC 3.5.1.6). Catalysed by beta-ureidopropionase / N-carbamoyl-L-amino-acid hydrolase: L1999_09715, L1999_10480.

De novo pyrimidine biosynthesis, glutamine (+ PRPP) => UMP (module M00051, partly present):
1) L-Glutamine <=> Carbamoyl phosphate. 2 ATP + L-Glutamine + HCO3- + H2O <=> 2 ADP + Orthophosphate + L-Glutamate + Carbamoyl phosphate (R00575, EC 6.3.5.5). Catalysed by carbamoyl-phosphate synthase large subunit: carB (L1999_05095), carB (L1999_08375); carbamoyl-phosphate synthase small subunit: L1999_05090, L1999_08370.
2) Carbamoyl phosphate <=> N-Carbamoyl-L-aspartate. Carbamoyl phosphate + L-Aspartate <=> Orthophosphate + N-Carbamoyl-L-aspartate (R01397, EC 2.1.3.2). Catalysed by aspartate carbamoyltransferase catalytic subunit: L1999_08360.
3) N-Carbamoyl-L-aspartate <=> (S)-Dihydroorotate. (S)-Dihydroorotate + H2O <=> N-Carbamoyl-L-aspartate (R01993, EC 3.5.2.3). Catalysed by dihydroorotase: L1999_08365.
4) (S)-Dihydroorotate <=> Orotate. (S)-Dihydroorotate + NAD+ <=> Orotate + H+ + NADH (R01869, EC 1.3.1.14). Catalysed by dihydroorotate dehydrogenase electron transfer subunit: L1999_08380; dihydroorotate dehydrogenase (NAD+) catalytic subunit: L1999_08385.
5) Orotate + 5-Phospho-alpha-D-ribose 1-diphosphate <=> Orotidine 5'-phosphate. Orotidine 5'-phosphate + Diphosphate <=> Orotate + 5-Phospho-alpha-D-ribose 1-diphosphate (R01870, EC 2.4.2.10). Catalysed by orotate phosphoribosyltransferase: pyrE (L1999_08395).
6) Orotidine 5'-phosphate <=> UMP. Orotidine 5'-phosphate <=> UMP + CO2 (R00965, EC 4.1.1.23). Catalysed by orotidine-5'-phosphate decarboxylase: pyrF (L1999_08390).

Adenine ribonucleotide degradation, AMP => Urate (module M00958, partly present):
1) AMP <=> IMP. Reaction R00181. No gene is listed for this step.
2) IMP <=> Inosine. IMP + H2O <=> Inosine + Orthophosphate (R01126, EC 3.1.3.5). Catalysed by 2',3'-cyclic-nucleotide 2'-phosphodiesterase / 3'-nucleotidase / 5'-nucleotidase: L1999_25650.
3) From the substrate of step 1: AMP <=> Adenosine. AMP + H2O <=> Adenosine + Orthophosphate (R00183, EC 3.1.3.5). Catalysed by 2',3'-cyclic-nucleotide 2'-phosphodiesterase / 3'-nucleotidase / 5'-nucleotidase: L1999_25650.
4) Adenosine <=> Inosine. Adenosine + H2O <=> Inosine + Ammonia (R01560, EC 3.5.4.4). Catalysed by purine-nucleoside/S-methyl-5'-thioadenosine phosphorylase / adenosine deaminase: pgeF (L1999_08300).
5) Inosine <=> Hypoxanthine. Inosine + Orthophosphate <=> Hypoxanthine + alpha-D-Ribose 1-phosphate (R01863, EC 2.4.2.1). Catalysed by purine-nucleoside phosphorylase: L1999_20930; purine-nucleoside phosphorylase: deoD (L1999_19630), deoD (L1999_28145); purine-nucleoside/S-methyl-5'-thioadenosine phosphorylase / adenosine deaminase: pgeF.
6) Hypoxanthine <=> Xanthine. Hypoxanthine + NAD+ + H2O <=> Xanthine + NADH + H+ (R01768, EC 1.17.1.4). Catalysed by xanthine dehydrogenase molybdenum-binding subunit: L1999_11575, L1999_11585.
7) Xanthine <=> Urate. Xanthine + NAD+ + H2O <=> Urate + NADH + H+ (R02103, EC 1.17.1.4). Catalysed by xanthine dehydrogenase molybdenum-binding subunit: L1999_11575, L1999_11585.

Tryptophan biosynthesis, chorismate => tryptophan (module M00023, partly present):
1) Chorismate <=> Anthranilate. Chorismate + Ammonia <=> Anthranilate + Pyruvate + H2O (R00985, EC 4.1.3.27). Catalysed by anthranilate synthase component I: trpE (L1999_19475); anthranilate synthase component II: L1999_19470. Alternatively: Chorismate + L-Glutamine <=> Anthranilate + Pyruvate + L-Glutamate (R00986, EC 4.1.3.27). Catalysed by anthranilate synthase component I: trpE; anthranilate synthase component II: L1999_19470.
2) Anthranilate <=> N-(5-Phospho-D-ribosyl)anthranilate. N-(5-Phospho-D-ribosyl)anthranilate + Diphosphate <=> Anthranilate + 5-Phospho-alpha-D-ribose 1-diphosphate (R01073, EC 2.4.2.18). Catalysed by anthranilate phosphoribosyltransferase: trpD (L1999_19465).
3) N-(5-Phospho-D-ribosyl)anthranilate <=> 1-(2-Carboxyphenylamino)-1-deoxy-D-ribulose 5-phosphate. Reaction R03509. No gene is listed for this step.
4) 1-(2-Carboxyphenylamino)-1-deoxy-D-ribulose 5-phosphate <=> Indoleglycerol phosphate. 1-(2-Carboxyphenylamino)-1-deoxy-D-ribulose 5-phosphate <=> Indoleglycerol phosphate + CO2 + H2O (R03508, EC 4.1.1.48). Catalysed by indole-3-glycerol phosphate synthase: trpC (L1999_19460).
5) Indoleglycerol phosphate <=> L-Tryptophan. L-Serine + Indoleglycerol phosphate <=> L-Tryptophan + D-Glyceraldehyde 3-phosphate + H2O (R02722, EC 4.2.1.20). Catalysed by tryptophan synthase alpha chain: trpA (L1999_19445); tryptophan synthase beta chain: trpB (L1999_03265), trpB (L1999_19450).

Galactonate degradation, De Ley-Doudoroff pathway, galactonate => glycerate-3P (module M00552, partly present):
1) D-Galactonate <=> 2-Dehydro-3-deoxy-D-galactonate. D-Galactonate <=> 2-Dehydro-3-deoxy-D-galactonate + H2O (R03033, EC 4.2.1.6). Catalysed by galactonate dehydratase: dgoD (L1999_07215).
2) 2-Dehydro-3-deoxy-D-galactonate <=> 2-Dehydro-3-deoxy-6-phospho-D-galactonate. ATP + 2-Dehydro-3-deoxy-D-galactonate <=> ADP + 2-Dehydro-3-deoxy-6-phospho-D-galactonate (R03387, EC 2.7.1.58). Catalysed by 2-dehydro-3-deoxygalactonokinase: L1999_07210.
3) 2-Dehydro-3-deoxy-6-phospho-D-galactonate <=> D-Glyceraldehyde 3-phosphate. Reaction R01064. No gene is listed for this step.
4) D-Glyceraldehyde 3-phosphate <=> 3-Phospho-D-glyceroyl phosphate. Reaction R01061 (gap, L1999_22970), as in step 6 of module M00001. Alternatively: Reaction R01063 (L1999_22970), as in step 6 of module M00001.
5) 3-Phospho-D-glyceroyl phosphate <=> 3-Phospho-D-glycerate. Reaction R01512 (L1999_25415), as in step 7 of module M00001.

Cysteine biosynthesis, methionine => cysteine (module M00609, partly present):
1) L-Methionine <=> S-Adenosyl-L-methionine. Orthophosphate + Diphosphate + S-Adenosyl-L-methionine <=> ATP + L-Methionine + H2O (R00177, EC 2.5.1.6). Catalysed by S-adenosylmethionine synthetase: metK (L1999_23545).
2) S-Adenosyl-L-methionine <=> S-Adenosyl-L-homocysteine. Reaction R10404. No gene is listed for this step.
3) S-Adenosyl-L-homocysteine <=> S-Ribosyl-L-homocysteine. S-Adenosyl-L-homocysteine + H2O <=> S-Ribosyl-L-homocysteine + Adenine (R00194, EC 3.2.2.9). Catalysed by adenosylhomocysteine nucleosidase: mtnN (L1999_22120), L1999_27515.
4) S-Ribosyl-L-homocysteine <=> L-Homocysteine. S-Ribosyl-L-homocysteine <=> (S)-4,5-Dihydroxypentane-2,3-dione + L-Homocysteine (R01291, EC 4.4.1.21). Catalysed by S-ribosylhomocysteine lyase: L1999_23600.
5) L-Homocysteine <=> L-Cystathionine. O-Acetyl-L-serine + L-Homocysteine <=> L-Cystathionine + Acetate (R10305, EC 2.5.1.134). Catalysed by cystathionine beta-synthase (O-acetyl-L-serine): L1999_22115.
6) L-Cystathionine <=> L-Cysteine. L-Cystathionine + H2O <=> L-Cysteine + Ammonia + 2-Oxobutanoate (R01001, EC 4.4.1.1). Catalysed by cystathionine gamma-lyase / homocysteine desulfhydrase: L1999_22110.

Guanine ribonucleotide degradation, GMP => Urate (module M00959, partly present):
1) GMP <=> Guanosine. GMP + H2O <=> Guanosine + Orthophosphate (R01227, EC 3.1.3.5). Catalysed by 2',3'-cyclic-nucleotide 2'-phosphodiesterase / 3'-nucleotidase / 5'-nucleotidase: L1999_25650.
2) Guanosine <=> Guanine. Guanosine + Orthophosphate <=> Guanine + alpha-D-Ribose 1-phosphate (R02147, EC 2.4.2.1). Catalysed by purine-nucleoside phosphorylase: L1999_20930; purine-nucleoside phosphorylase: deoD; purine-nucleoside/S-methyl-5'-thioadenosine phosphorylase / adenosine deaminase: pgeF.
3) Guanine <=> Xanthine. Guanine + H2O <=> Xanthine + Ammonia (R01676, EC 3.5.4.3). Catalysed by guanine deaminase: L1999_04165.
4) Xanthine <=> Urate. Reaction R02103 (L1999_11575, L1999_11585), as in step 7 of module M00958.

Phenylalanine biosynthesis, chorismate => phenylpyruvate => phenylalanine (module M00024, partly present):
1) Chorismate <=> Prephenate (R01715, EC 5.4.99.5). Catalysed by chorismate mutase: aroH (L1999_20570); chorismate mutase: L1999_22400; 3-deoxy-7-phosphoheptulonate synthase / chorismate mutase: L1999_23325.
2) Prephenate <=> Phenylpyruvate. Prephenate <=> Phenylpyruvate + H2O + CO2 (R01373, EC 4.2.1.51). Catalysed by prephenate dehydratase: pheA (L1999_22395).
3) Phenylpyruvate <=> L-Phenylalanine. L-Phenylalanine + 2-Oxoglutarate <=> Phenylpyruvate + L-Glutamate (R00694, EC 2.6.1.1, 2.6.1.9). Catalysed by aspartate aminotransferase: L1999_20430; histidinol-phosphate aminotransferase: hisC.

Tyrosine biosynthesis, chorismate => HPP => tyrosine (module M00025, partly present):
1) Chorismate <=> Prephenate. Reaction R01715 (aroH, L1999_22400, L1999_23325), as in step 1 of module M00024.
2) Prephenate <=> 3-(4-Hydroxyphenyl)pyruvate. Prephenate + NAD+ <=> 3-(4-Hydroxyphenyl)pyruvate + CO2 + NADH + H+ (R01728, EC 1.3.1.12). Catalysed by prephenate dehydrogenase: L1999_20560.
3) 3-(4-Hydroxyphenyl)pyruvate <=> L-Tyrosine. L-Tyrosine + 2-Oxoglutarate <=> 3-(4-Hydroxyphenyl)pyruvate + L-Glutamate (R00734, EC 2.6.1.1, 2.6.1.9). Catalysed by aspartate aminotransferase: L1999_20430; histidinol-phosphate aminotransferase: hisC.

GABA (gamma-Aminobutyrate) shunt (module M00027, partly present):
1) L-Glutamate <=> 4-Aminobutanoate. Reaction R00261. No gene is listed for this step.
2) 4-Aminobutanoate <=> Succinate semialdehyde. 4-Aminobutanoate + 2-Oxoglutarate <=> Succinate semialdehyde + L-Glutamate (R01648, EC 2.6.1.19). Catalysed by 4-aminobutyrate aminotransferase: L1999_17895; 4-aminobutyrate aminotransferase / (S)-3-amino-2-methylpropionate transaminase / 5-aminovalerate transaminase: gabT (L1999_09970).
3) Succinate semialdehyde <=> Succinate. Succinate semialdehyde + NAD+ + H2O <=> Succinate + NADH + H+ (R00713, EC 1.2.1.16). Catalysed by succinate-semialdehyde dehydrogenase / glutarate-semialdehyde dehydrogenase: L1999_09965, L1999_23925. Alternatively: Succinate semialdehyde + NADP+ + H2O <=> Succinate + NADPH + H+ (R00714, EC 1.2.1.16, 1.2.1.79). Catalysed by succinate-semialdehyde dehydrogenase / glutarate-semialdehyde dehydrogenase: L1999_09965, L1999_23925.

Coenzyme M biosynthesis (module M00358, partly present):
1) Phosphoenolpyruvate <=> (2R)-O-Phospho-3-sulfolactate. (2R)-O-Phospho-3-sulfolactate <=> Sulfite + Phosphoenolpyruvate (R07476, EC 4.4.1.19). Catalysed by phosphosulfolactate synthase: L1999_01910.
2) (2R)-O-Phospho-3-sulfolactate <=> (2R)-3-Sulfolactate. (2R)-O-Phospho-3-sulfolactate + H2O <=> (2R)-3-Sulfolactate + Orthophosphate (R05789, EC 3.1.3.71). Catalysed by 2-phosphosulfolactate phosphatase: L1999_18885.
3) (2R)-3-Sulfolactate <=> 3-Sulfopyruvate. (2R)-3-Sulfolactate + NAD+ <=> 3-Sulfopyruvate + NADH + H+ (R07136, EC 1.1.1.37). Catalysed by malate dehydrogenase: mdh.
4) 3-Sulfopyruvate <=> Sulfoacetaldehyde. Reaction R05774. No gene is listed for this step.
5) Sulfoacetaldehyde <=> Coenzyme M. Reaction R09153. No gene is listed for this step.

Propanoyl-CoA metabolism, propanoyl-CoA => succinyl-CoA (module M00741, partly present):
1) Propanoyl-CoA <=> (S)-Methylmalonyl-CoA. ATP + Propanoyl-CoA + HCO3- <=> ADP + Orthophosphate + (S)-Methylmalonyl-CoA (R01859, EC 6.4.1.3). Catalysed by propionyl-CoA carboxylase beta subunit: L1999_21070.
2) (S)-Methylmalonyl-CoA <=> (R)-Methylmalonyl-CoA. (R)-Methylmalonyl-CoA <=> (S)-Methylmalonyl-CoA (R02765, EC 5.1.99.1). Catalysed by methylmalonyl-CoA/ethylmalonyl-CoA epimerase: mce (L1999_21075).
3) (R)-Methylmalonyl-CoA <=> Succinyl-CoA (R00833, EC 5.4.99.2). Catalysed by methylmalonyl-CoA mutase: scpA (L1999_21125), L1999_21130.

Isoleucine biosynthesis, pyruvate => 2-oxobutanoate (module M00535, partly present):
1) Pyruvate <=> (R)-2-Methylmalate. Reaction R07399. No gene is listed for this step.
2) (R)-2-Methylmalate <=> 2-Methylmaleate. (R)-2-Methylmalate <=> 2-Methylmaleate + H2O (R03896, EC 4.2.1.35). Catalysed by 3-isopropylmalate/(R)-2-methylmalate dehydratase large subunit: leuC; 3-isopropylmalate/(R)-2-methylmalate dehydratase small subunit: leuD.
3) 2-Methylmaleate <=> D-erythro-3-Methylmalate. 2-Methylmaleate + H2O <=> D-erythro-3-Methylmalate (R03898, EC 4.2.1.35). Catalysed by 3-isopropylmalate/(R)-2-methylmalate dehydratase large subunit: leuC; 3-isopropylmalate/(R)-2-methylmalate dehydratase small subunit: leuD.
4) D-erythro-3-Methylmalate <=> 2-Oxobutanoate. 2-Oxobutanoate + CO2 + NADH + H+ <=> D-erythro-3-Methylmalate + NAD+ (R00994, EC 1.1.1.85). Catalysed by 3-isopropylmalate dehydrogenase: leuB.

GDP-D-Rha4N biosynthesis, Fru-6P => GDP-D-Rha4N (module M01006, partly present):
1) D-Fructose 6-phosphate <=> D-Mannose 6-phosphate. D-Mannose 6-phosphate <=> D-Fructose 6-phosphate (R00772, EC 5.3.1.8). Catalysed by mannose-6-phosphate isomerase: manA (L1999_24550), manA (L1999_27245), manA (L1999_27265); mannose-1-phosphate guanylyltransferase / mannose-6-phosphate isomerase: L1999_24630.
2) D-Mannose 6-phosphate <=> D-Mannose 1-phosphate. Reaction R01818. No gene is listed for this step.
3) D-Mannose 1-phosphate <=> GDP-mannose. GTP + D-Mannose 1-phosphate <=> Diphosphate + GDP-mannose (R00885, EC 2.7.7.13). Catalysed by mannose-1-phosphate guanylyltransferase / mannose-6-phosphate isomerase: L1999_24630.
4) GDP-mannose <=> GDP-4-dehydro-6-deoxy-D-mannose. Reaction R00888 (gmd), as in step 1 of module M01016.
5) GDP-4-dehydro-6-deoxy-D-mannose <=> GDP-4-amino-4,6-dideoxy-alpha-D-mannose. Reaction R10460. No gene is listed for this step.

GABA biosynthesis, eukaryotes, putrescine => GABA (module M00135, partly present):
1) Putrescine <=> N-Acetylputrescine. Reaction R01156. No gene is listed for this step.
2) N-Acetylputrescine <=> N4-Acetylaminobutanal. N-Acetylputrescine + H2O + Oxygen <=> N4-Acetylaminobutanal + Ammonia + Hydrogen peroxide (R04025, EC 1.4.3.4). Catalysed by monoamine oxidase: L1999_14695.
3) N4-Acetylaminobutanal <=> 4-Acetamidobutanoate. N4-Acetylaminobutanal + NAD+ + H2O <=> 4-Acetamidobutanoate + NADH + H+ (R05050, EC 1.2.1.3). Catalysed by aldehyde dehydrogenase (NAD+): L1999_11870, L1999_13225, L1999_16210.
4) 4-Acetamidobutanoate <=> 4-Aminobutanoate. Reaction R01987. No gene is listed for this step.

Glycogen degradation, glycogen => glucose-6P (module M00855, partly present):
1) Starch <=> D-Glucose 1-phosphate. Starch + Orthophosphate <=> Amylose + D-Glucose 1-phosphate (R02111, EC 2.4.1.1). Catalysed by glycogen phosphorylase: L1999_23665; pullulanase: pulA (L1999_23405).
2) D-Glucose 1-phosphate <=> D-Glucose 6-phosphate (R08639, EC 5.4.2.2). Catalysed by phosphoglucomutase: L1999_05595.

Further reactions:
- Propenoyl-CoA <=> Propanoyl-CoA. Propanoyl-CoA + NADP+ <=> Propenoyl-CoA + NADPH + H+ (R00919, EC 1.3.1.-). Catalysed by acrylyl-CoA reductase (NADPH): L1999_12175.
- 7,9,12-Octaketide intermediate 3 <=> Octaketide bicyclic intermediate. 7,9,12-Octaketide intermediate 3 <=> Octaketide bicyclic intermediate + H2O (R09305, EC 4.-.-.-). Catalysed by cyclase: L1999_12735.
- 3-Oxo-OPC8-CoA <=> OPC6-CoA. OPC6-CoA + Acetyl-CoA <=> CoA + 3-Oxo-OPC8-CoA (R07891, EC 2.3.1.16). Catalysed by acetyl-CoA acyltransferase: L1999_04350, L1999_25205.
- 3-Oxo-OPC6-CoA <=> OPC4-CoA. OPC4-CoA + Acetyl-CoA <=> CoA + 3-Oxo-OPC6-CoA (R07895, EC 2.3.1.16). Catalysed by acetyl-CoA acyltransferase: L1999_04350, L1999_25205.
- 3-Oxo-OPC4-CoA <=> (+)-7-Isojasmonic acid CoA. (+)-7-Isojasmonic acid CoA + Acetyl-CoA <=> CoA + 3-Oxo-OPC4-CoA (R07899, EC 2.3.1.16). Catalysed by acetyl-CoA acyltransferase: L1999_04350, L1999_25205.
- Acetoacetyl-CoA <=> (R)-3-Hydroxybutanoyl-CoA. (R)-3-Hydroxybutanoyl-CoA + NADP+ <=> Acetoacetyl-CoA + NADPH + H+ (R01977, EC 1.1.1.36). Catalysed by acetoacetyl-CoA reductase: phbB (L1999_10690).
- (2S)-Ethylmalonyl-CoA <=> (2R)-Ethylmalonyl-CoA (R09979, EC 5.1.99.1). Catalysed by methylmalonyl-CoA/ethylmalonyl-CoA epimerase: mce.
- 2-Oxoglutarate <=> L-Glutamate. L-Glutamate + NADP+ + H2O <=> 2-Oxoglutarate + Ammonia + NADPH + H+ (R00248, EC 1.4.1.13, 1.4.1.4). Catalysed by glutamate dehydrogenase (NADP+): gdhA (L1999_12610); glutamate synthase (NADPH) large chain: L1999_05195; glutamate synthase (NADPH) small chain: L1999_10485.
- D-Erythrose 4-phosphate + Glycerone phosphate <=> Sedoheptulose 1,7-bisphosphate. Sedoheptulose 1,7-bisphosphate <=> Glycerone phosphate + D-Erythrose 4-phosphate (R01829, EC 4.1.2.13). Catalysed by fructose-bisphosphate aldolase, class II: L1999_27565, L1999_27570, L1999_28635.
- 5'-Methylthioadenosine <=> 5-Methylthio-D-ribose. 5'-Methylthioadenosine + H2O <=> Adenine + 5-Methylthio-D-ribose (R01401, EC 3.2.2.9). Catalysed by adenosylhomocysteine nucleosidase: mtnN, L1999_27515.
- 5'-Methylthioadenosine <=> S-Methyl-5-thio-D-ribose 1-phosphate. 5'-Methylthioadenosine + Orthophosphate <=> Adenine + S-Methyl-5-thio-D-ribose 1-phosphate (R01402, EC 2.4.2.28). Catalysed by purine-nucleoside/S-methyl-5'-thioadenosine phosphorylase / adenosine deaminase: pgeF.
- Cobalt-factor III <=> Cobalt-precorrin 4. S-Adenosyl-L-methionine + Cobalt-factor III + Reduced acceptor <=> S-Adenosyl-L-homocysteine + Cobalt-precorrin 4 + Acceptor (R11580, EC 2.1.1.272). Catalysed by precorrin-3B C17-methyltransferase / cobalt-factor III methyltransferase: L1999_06855.
- 5-Methylphenazine-1-carboxylate <=> Pyocyanine. 5-Methylphenazine-1-carboxylate + NADH + Oxygen <=> Pyocyanine + NAD+ + CO2 + H2O (R11346, EC 1.14.13.218). Catalysed by 5-methylphenazine-1-carboxylate 1-monooxygenase: L1999_16820.
- 5-Aminopentanoate <=> 5-Oxopentanoate. 5-Aminopentanoate + 2-Oxoglutarate <=> 5-Oxopentanoate + L-Glutamate (R02274, EC 2.6.1.48). Catalysed by 4-aminobutyrate aminotransferase / (S)-3-amino-2-methylpropionate transaminase / 5-aminovalerate transaminase: gabT.
- 5-Oxopentanoate <=> Glutarate. 5-Oxopentanoate + NAD+ + H2O <=> Glutarate + NADH + H+ (R02401, EC 1.2.1.20). Catalysed by succinate-semialdehyde dehydrogenase / glutarate-semialdehyde dehydrogenase: L1999_09965, L1999_23925.
- L-2-Aminoadipate <=> 2-Oxoadipate. L-2-Aminoadipate + 2-Oxoglutarate <=> 2-Oxoadipate + L-Glutamate (R01939, EC 2.6.1.39). Catalysed by 2-aminoadipate transaminase: L1999_09705, L1999_18495.
- Precorrin 3B <=> Precorrin 4. S-Adenosyl-L-methionine + Precorrin 3B <=> S-Adenosyl-L-homocysteine + Precorrin 4 (R05180, EC 2.1.1.131). Catalysed by precorrin-3B C17-methyltransferase / cobalt-factor III methyltransferase: L1999_06855.
- Hydroxypyruvate <=> D-Glycerate. D-Glycerate + NAD+ <=> Hydroxypyruvate + NADH + H+ (R01388, EC 1.1.1.26, 1.1.1.81). Catalysed by glyoxylate reductase: L1999_25035; glyoxylate/hydroxypyruvate/2-ketogluconate reductase: L1999_16450.
- D-Glycerate <=> 2-Phospho-D-glycerate. D-Glycerate + ATP <=> 2-Phospho-D-glycerate + ADP (R08572, EC 2.7.1.165). Catalysed by glycerate 2-kinase: L1999_24295, L1999_26385.
- Glyoxylate + L-Glutamate <=> 2-Oxoglutarate + Glycine. Glycine + 2-Oxoglutarate <=> Glyoxylate + L-Glutamate (R00372, EC 2.6.1.-). Catalysed by 2-aminoadipate transaminase: L1999_09705, L1999_18495.
- Glyoxylate <=> Glycine. L-Alanine + Glyoxylate <=> Pyruvate + Glycine (R00369, EC 2.6.1.-). Catalysed by 2-aminoadipate transaminase: L1999_09705, L1999_18495.
- Hydroxypyruvate <=> D-Glycerate. D-Glycerate + NADP+ <=> Hydroxypyruvate + NADPH + H+ (R01392, EC 1.1.1.79, 1.1.1.81). Catalysed by glyoxylate/hydroxypyruvate/2-ketogluconate reductase: L1999_16450.
- Uridine <=> alpha-D-Ribose 1-phosphate. Uridine + Orthophosphate <=> Uracil + alpha-D-Ribose 1-phosphate (R01876, EC 2.4.2.2). Catalysed by pyrimidine-nucleoside phosphorylase: L1999_20925, L1999_27120.
- 2-Methoxy-6-all-trans-polyprenyl-1,4-benzoquinol <=> 5-Methoxy-2-methyl-3-(all-trans-polyprenyl)benzene-1,4-diol. S-Adenosyl-L-methionine + 2-Methoxy-6-all-trans-polyprenyl-1,4-benzoquinol <=> S-Adenosyl-L-homocysteine + 5-Methoxy-2-methyl-3-(all-trans-polyprenyl)benzene-1,4-diol (R09737, EC 2.1.1.201). Catalysed by demethylmenaquinone methyltransferase / 2-methoxy-6-polyprenyl-1,4-benzoquinol methylase: L1999_20595.
- UDP-glucose <=> UDP-glucuronate. UDP-glucose + H2O + 2 NAD+ <=> UDP-glucuronate + 2 NADH + 2 H+ (R00286, EC 1.1.1.22). Catalysed by UDPglucose 6-dehydrogenase: L1999_01540, L1999_27700.
- beta-D-Glucuronoside <=> D-Glucuronate. H2O + beta-D-Glucuronoside <=> D-Glucuronate + Alcohol (R01478, EC 3.2.1.31). Catalysed by beta-glucuronidase: L1999_02580, uidA (L1999_17965).
- D-Xylulose <=> D-Xylulose 5-phosphate. ATP + D-Xylulose <=> ADP + D-Xylulose 5-phosphate (R01639, EC 2.7.1.17). Catalysed by xylulokinase: xylB (L1999_24430).
- N-Succinyl-2-L-amino-6-oxoheptanedioate <=> N-Succinyl-LL-2,6-diaminoheptanedioate. N-Succinyl-LL-2,6-diaminoheptanedioate + 2-Oxoglutarate <=> N-Succinyl-2-L-amino-6-oxoheptanedioate + L-Glutamate (R04475, EC 2.6.1.17). Catalysed by acetylornithine/N-succinyldiaminopimelate aminotransferase: L1999_05085.
- (GlcA)2 (GlcNAc)1 (S)1 <=> (GlcA)1 (GlcNAc)1 (S)1. G13040 + H2O <=> G09660 + D-Glucuronate (R07818, EC 3.2.1.31). Catalysed by beta-glucuronidase: L1999_02580, uidA.
- 2-(1,2-Epoxy-1,2-dihydrophenyl)acetyl-CoA <=> 2-Oxepin-2(3H)-ylideneacetyl-CoA (R09837, EC 5.3.3.18). Catalysed by 2-(1,2-epoxy-1,2-dihydrophenyl)acetyl-CoA isomerase: L1999_18880.
- 3-Oxo-5,6-dehydrosuberyl-CoA <=> 5-Carboxy-2-pentenoyl-CoA. 3-Oxo-5,6-dehydrosuberyl-CoA + CoA <=> 5-Carboxy-2-pentenoyl-CoA + Acetyl-CoA (R09839, EC 2.3.1.223). Catalysed by 2-(1,2-epoxy-1,2-dihydrophenyl)acetyl-CoA isomerase: L1999_18880.
- (3S)-3-Hydroxyadipyl-CoA <=> 3-Oxoadipyl-CoA. (3S)-3-Hydroxyadipyl-CoA + NAD+ <=> 3-Oxoadipyl-CoA + NADH + H+ (R06941, EC 1.1.1.157). Catalysed by 3-hydroxybutyryl-CoA dehydrogenase: L1999_05715, L1999_10105, L1999_17860, L1999_28680.
- 3-Oxoadipyl-CoA <=> Succinyl-CoA. Succinyl-CoA + Acetyl-CoA <=> CoA + 3-Oxoadipyl-CoA (R00829, EC 2.3.1.16). Catalysed by acetyl-CoA acyltransferase: L1999_04350, L1999_25205.
- Oxaloacetate <=> L-Aspartate. L-Aspartate + 2-Oxoglutarate <=> Oxaloacetate + L-Glutamate (R00355, EC 2.6.1.1). Catalysed by aspartate aminotransferase: L1999_20430.
- N-Acetyl-L-citrulline <=> L-Citrulline. N-Acetyl-L-citrulline + H2O <=> Acetate + L-Citrulline (R09107, EC 3.5.1.16). Catalysed by acetylornithine deacetylase: L1999_19695.
- Anthraniloyl-CoA <=> 2-Methylquinolin-4-ol. Anthraniloyl-CoA + 2 Malonyl-CoA <=> 2-Methylquinolin-4-ol + 3 CO2 + 3 CoA (R12049, EC 2.3.1.-). Catalysed by acyl carrier protein: acpP (L1999_08535), acpP (L1999_12385).
- Indoleglycerol phosphate <=> Indole. Indoleglycerol phosphate <=> Indole + D-Glyceraldehyde 3-phosphate (R02340, EC 4.2.1.20). Catalysed by tryptophan synthase alpha chain: trpA; tryptophan synthase beta chain: trpB.
- Nitric oxide <=> Nitrous oxide. 2 Nitric oxide + 2 Ferrocytochrome c + 2 H+ <=> Nitrous oxide + 2 Ferricytochrome c + H2O (R00294, EC 1.7.2.5). Catalysed by nitric oxide reductase subunit B: L1999_20015.
- 2,3,4,5-Tetrahydrodipicolinate <=> LL-2,6-Diaminoheptanedioate. LL-2,6-Diaminoheptanedioate + 2-Oxoglutarate <=> 2,3,4,5-Tetrahydrodipicolinate + L-Glutamate + H2O (R07613, EC 2.6.1.83). Catalysed by LL-diaminopimelate aminotransferase: L1999_07495.
- Acetate <=> Acetyl-CoA. ATP + Acetate + CoA <=> AMP + Diphosphate + Acetyl-CoA (R00235, EC 6.2.1.1). Catalysed by acetyl-CoA synthetase: L1999_09850, L1999_16805, acsA (L1999_23300).
- 2-Amino-3-carboxymuconate semialdehyde <=> 2-Aminomuconate semialdehyde. 2-Amino-3-carboxymuconate semialdehyde <=> 2-Aminomuconate semialdehyde + CO2 (R04323, EC 4.1.1.45). Catalysed by aminocarboxymuconate-semialdehyde decarboxylase: L1999_10050, L1999_11880, L1999_17805.
- 2-Aminomuconate semialdehyde <=> 2-Aminomuconate. 2-Aminomuconate semialdehyde + NAD+ + H2O <=> 2-Aminomuconate + H+ + NADH (R03889, EC 1.2.1.32). Catalysed by aminomuconate-semialdehyde/2-hydroxymuconate-6-semialdehyde dehydrogenase: L1999_11890, L1999_17425, L1999_17850.
- 5,10-Methylenetetrahydrofolate <=> 5-Methyltetrahydrofolate. 5-Methyltetrahydrofolate + NAD+ <=> 5,10-Methylenetetrahydrofolate + NADH + H+ (R07168, EC 1.5.1.54). Catalysed by methionine synthase / methylenetetrahydrofolate reductase (NADH): L1999_24745.
- 2-Oxo-3-hydroxy-4-phosphobutanoate <=> O-Phospho-4-hydroxy-L-threonine. O-Phospho-4-hydroxy-L-threonine + 2-Oxoglutarate <=> 2-Oxo-3-hydroxy-4-phosphobutanoate + L-Glutamate (R05085, EC 2.6.1.52). Catalysed by phosphoserine aminotransferase: serC.
- Cadaverine <=> 5-Aminopentanal. Cadaverine + 2-Oxoglutarate <=> 5-Aminopentanal + L-Glutamate (R12214, EC 2.6.1.82). Catalysed by putrescine aminotransferase: L1999_23935.
- Thiamin monophosphate <=> Thiamine. Thiamin monophosphate + H2O <=> Thiamine + Orthophosphate (R02135, EC 3.1.3.100). Catalysed by ribosome biogenesis GTPase / thiamine phosphate phosphatase: rsgA (L1999_08470).
- Thiamine <=> Thiamin diphosphate. ATP + Thiamine <=> AMP + Thiamin diphosphate (R00619, EC 2.7.6.2). Catalysed by thiamine pyrophosphokinase: L1999_08475.
- UDP-N-acetyl-alpha-D-glucosamine <=> UDP-2-acetamido-2,6-dideoxy-beta-L-arabino-hexos-4-ulose. UDP-N-acetyl-alpha-D-glucosamine <=> UDP-2-acetamido-2,6-dideoxy-beta-L-arabino-hexos-4-ulose + H2O (R09697, EC 4.2.1.115). Catalysed by UDP-N-acetylglucosamine 4,6-dehydratase: pseB (L1999_26135).
- UDP-N-acetyl-alpha-D-glucosamine <=> UDP-2-acetamido-4-dehydro-2,6-dideoxyglucose. UDP-N-acetyl-alpha-D-glucosamine <=> UDP-2-acetamido-4-dehydro-2,6-dideoxyglucose + H2O (R10266, EC 4.2.1.135). Catalysed by UDP-N-acetylglucosamine 4,6-dehydratase: L1999_27780.
- 2-trans,6-trans-Farnesal <=> Farnesoic acid. 2-trans,6-trans-Farnesal + NAD+ + H2O <=> Farnesoic acid + NADH + H+ (R08146, EC 1.2.1.3). Catalysed by aldehyde dehydrogenase (NAD+): L1999_11870, L1999_13225, L1999_16210.
- L-Threonine <=> 2-Oxobutanoate. L-Threonine <=> 2-Oxobutanoate + Ammonia (R00996, EC 4.3.1.19). Catalysed by threonine dehydratase: ilvA (L1999_15880), ilvA (L1999_16750).
- (Gal)1 (GlcNAc)2 (S)1 <=> (Gal)1 (GlcNAc)1 (S)1. G13074 + H2O <=> G01391 + N-Acetyl-D-glucosamine (R07809, EC 3.2.1.52). Catalysed by hexosaminidase: L1999_27330.
- (Gal)1 (GlcNAc)2 (S)2 <=> (Gal)1 (GlcNAc)1 (S)1. G13073 + H2O <=> G01391 + N-Acetyl-D-glucosamine 6-sulfate (R07810, EC 3.2.1.52). Catalysed by hexosaminidase: L1999_27330.
- 7,8-Dihydroneopterin 3'-triphosphate <=> 6-Pyruvoyltetrahydropterin. 7,8-Dihydroneopterin 3'-triphosphate <=> 6-Pyruvoyltetrahydropterin + Triphosphate (R04286, EC 4.2.3.12). Catalysed by 6-pyruvoyltetrahydropterin/6-carboxytetrahydropterin synthase: queD.
- Ammonia <=> L-Glutamine. ATP + L-Glutamate + Ammonia <=> ADP + Orthophosphate + L-Glutamine (R00253, EC 6.3.1.2). Catalysed by glutamine synthetase: glnA (L1999_09240), glnA (L1999_18210).
- L-Arginine <=> L-Ornithine + Urea. L-Arginine + H2O <=> L-Ornithine + Urea (R00551, EC 3.5.3.1). Catalysed by arginase: rocF (L1999_01025).
- D-Glyceraldehyde <=> D-Glycerate. D-Glyceraldehyde + H2O + Oxidized ferredoxin <=> D-Glycerate + H+ + Reduced ferredoxin (R08571, EC 1.2.7.5). Catalysed by aldehyde:ferredoxin oxidoreductase: L1999_06130.
- Propanoyl-CoA <=> Propenoyl-CoA. Electron-transferring flavoprotein + Propanoyl-CoA <=> Reduced electron-transferring flavoprotein + Propenoyl-CoA (R04432, EC 1.3.8.1). Catalysed by butyryl-CoA dehydrogenase: L1999_28670.
- 3-Oxopropanoate <=> Acetyl-CoA. 3-Oxopropanoate + CoA + NAD+ <=> Acetyl-CoA + CO2 + NADH + H+ (R00705, EC 1.2.1.18, 1.2.1.27). Catalysed by malonate-semialdehyde dehydrogenase (acetylating) / methylmalonate-semialdehyde dehydrogenase: L1999_10510, L1999_25585.
- 3-Oxopropanoate <=> Acetyl-CoA. 3-Oxopropanoate + CoA + NADP+ <=> Acetyl-CoA + CO2 + NADPH + H+ (R00706, EC 1.2.1.18). Catalysed by malonate-semialdehyde dehydrogenase (acetylating) / methylmalonate-semialdehyde dehydrogenase: L1999_10510, L1999_25585.
- O-Phospho-L-homoserine <=> L-Threonine. O-Phospho-L-homoserine + H2O <=> L-Threonine + Orthophosphate (R01466, EC 4.2.3.1). Catalysed by threonine synthase: thrC (L1999_10545), L1999_18440.
- Reduced FMN <=> FMN. Reduced FMN + NAD+ <=> FMN + NADH + H+ (R05705, EC 1.5.1.39). Catalysed by FMN reductase [NAD(P)H]: L1999_12815.
- 3,4-Dihydroxyphenylacetate <=> 2-Hydroxy-5-carboxymethylmuconate semialdehyde. 3,4-Dihydroxyphenylacetate + Oxygen <=> 2-Hydroxy-5-carboxymethylmuconate semialdehyde (R03303, EC 1.13.11.15). Catalysed by 3,4-dihydroxyphenylacetate 2,3-dioxygenase: L1999_11910.
- p-Cumate <=> cis-2,3-Dihydroxy-2,3-dihydro-p-cumate. p-Cumate + Oxygen + NADH + H+ <=> cis-2,3-Dihydroxy-2,3-dihydro-p-cumate + NAD+ (R05247, EC 1.14.12.25). Catalysed by p-cumate 2,3-dioxygenase subunit alpha: L1999_17820; p-cumate 2,3-dioxygenase subunit beta: L1999_17815.
- 2,3-Dihydroxy-p-cumate <=> 2-Hydroxy-3-carboxy-6-oxo-7-methylocta-2,4-dienoate. 2,3-Dihydroxy-p-cumate + Oxygen <=> 2-Hydroxy-3-carboxy-6-oxo-7-methylocta-2,4-dienoate (R05248, EC 1.13.11.-). Catalysed by 2,3-dihydroxy-p-cumate/2,3-dihydroxybenzoate 3,4-dioxygenase: L1999_10055, L1999_17810.
- L-Ribulose 5-phosphate <=> D-Xylulose 5-phosphate (R05850, EC 5.1.3.4). Catalysed by L-ribulose-5-phosphate 4-epimerase: araD (L1999_24125).
- Acetoacetate <=> (R)-3-Hydroxybutanoate. (R)-3-Hydroxybutanoate + NAD+ <=> Acetoacetate + NADH + H+ (R01361, EC 1.1.1.30). Catalysed by 3-hydroxybutyrate dehydrogenase: L1999_02740.
- L-Serine <=> Pyruvate. L-Serine <=> Pyruvate + Ammonia (R00220, EC 4.3.1.17, 4.3.1.19). Catalysed by L-serine dehydratase: sdaAB (L1999_04775), sdaAB (L1999_08500), sdaAA (L1999_08505), sdaAA (L1999_12805), sdaAA (L1999_17705), L1999_17710; threonine dehydratase: ilvA.
